Pathway: Teichoic acid biosynthesis - Bacillus pumilus MTCC B6033
KEGG pathway bpum00552
Organism: Bacillus pumilus MTCC B6033 (Prokaryotes > Bacteria > Bacilli > Bacillus)
Derived from the reference map by orthology, which does not show that the pathway is active here.
Only part of this genome's gene assignments is listed here.
Class: Metabolism > Glycan biosynthesis and metabolism

Teichoic acids (TAs) are a class of cell surface glycopolymers found in the cell wall of Gram-positive bacteria. They are anionic polymers consisting of glycerol phosphate (GroP) or ribitol phosphate (RboP) repeat units linked by phosphodiester bonds. There are two types of teichoic acids: wall teichoic acid (WTA), which is attached to peptidoglycan by a disaccharide linkage unit, and lipoteichoic acid (LTA), which is attached to the plasma membrane by the Glc-DAG anchor. The repat units of both WTA and LTA may further be modified by glycosyl residues and/or D-alanine esters, generating structural variations.

## Reactions
* di-trans,poly-cis-Undecaprenyl diphosphate => di-trans,poly-cis-Undecaprenyl phosphate. di-trans,poly-cis-Undecaprenyl diphosphate + H2O <=> di-trans,poly-cis-Undecaprenyl phosphate + Orthophosphate (R05627, EC 3.6.1.27). Catalysed by undecaprenyl-diphosphatase: BW16_15100; undecaprenyl-diphosphatase: BW16_09145, BW16_17555.
* UDP-N-acetyl-D-glucosamine + di-trans,poly-cis-Undecaprenyl phosphate => beta-GlcNAc-P-undecaprenol. UDP-N-acetyl-D-glucosamine + di-trans,poly-cis-Undecaprenyl phosphate <=> UDP + beta-GlcNAc-P-undecaprenol (R12808). Catalysed by lipoteichoic acid polyisoprenyl-phosphate beta-N-acetylglucosaminyltransferase: BW16_04300.
* beta-GlcNAc-P-undecaprenol + Polyglycerolphosphate lipoteichoic acid => (DAG)1 (Glc)2 (GlcNAc)1 (Gro)2 (*)1 (P)2. n beta-GlcNAc-P-undecaprenol + Polyglycerolphosphate lipoteichoic acid <=> n di-trans,poly-cis-Undecaprenyl phosphate + G13185 (R12811). Catalysed by lipoteichoic acid glycosylation protein: BW16_04305.
* D-Alanine + (DAG)1 (Glc)2 (GlcNAc)1 (Gro)2 (*)1 (P)2 => (Ala)1 (DAG)1 (Glc)2 (GlcNAc)1 (Gro)2 (*)1 (P)2. ATP + D-Alanine + G13185 <=> AMP + Diphosphate + G13186 (R12812, EC 6.1.1.13). Catalysed by D-alanine--poly(phosphoribitol) ligase subunit 1: BW16_13410; membrane protein involved in D-alanine export: BW16_13405; D-alanine transfer protein: BW16_13395; D-alanine--poly(phosphoribitol) ligase subunit 2: BW16_13400.
* D-Alanine + (DAG)1 (Gal)2 (Glc)1 (Gro)2 (*)1 (P)2 => (Ala)1 (DAG)1 (Gal)2 (Glc)1 (Gro)2 (*)1 (P)2. ATP + D-Alanine + G13192 <=> AMP + Diphosphate + G13193 (R12904, EC 6.1.1.13). Catalysed by D-alanine--poly(phosphoribitol) ligase subunit 1: BW16_13410; membrane protein involved in D-alanine export: BW16_13405; D-alanine transfer protein: BW16_13395; D-alanine--poly(phosphoribitol) ligase subunit 2: BW16_13400.
* UDP-N-acetyl-D-glucosamine + di-trans,poly-cis-Undecaprenyl phosphate => N-Acetyl-alpha-D-glucosaminyl-diphospho-ditrans,octacis-undecaprenol. UDP-N-acetyl-D-glucosamine + di-trans,poly-cis-Undecaprenyl phosphate <=> N-Acetyl-alpha-D-glucosaminyl-diphospho-ditrans,octacis-undecaprenol + UMP (R12859, EC 2.7.8.33). Catalysed by UDP-GlcNAc:undecaprenyl-phosphate/decaprenyl-phosphate GlcNAc-1-phosphate transferase: BW16_17110.
* N-Acetyl-alpha-D-glucosaminyl-diphospho-ditrans,octacis-undecaprenol + UDP-N-acetyl-D-mannosamine => N-Acetyl-beta-D-mannosaminyl-(1->4)-N-acetyl-alpha-D-glucosaminyl-diphospho-ditrans,octacis-undecaprenol. UDP-N-acetyl-D-mannosamine + N-Acetyl-alpha-D-glucosaminyl-diphospho-ditrans,octacis-undecaprenol <=> N-Acetyl-beta-D-mannosaminyl-(1->4)-N-acetyl-alpha-D-glucosaminyl-diphospho-ditrans,octacis-undecaprenol + UDP (R06129, EC 2.4.1.187). Catalysed by N-acetylglucosaminyldiphosphoundecaprenol N-acetyl-beta-D-mannosaminyltransferase: BW16_17245.
* N-Acetyl-beta-D-mannosaminyl-(1->4)-N-acetyl-alpha-D-glucosaminyl-diphospho-ditrans,octacis-undecaprenol + CDP-glycerol => 4-O-[(2R)-1-Glycerophospho]-N-acetyl-beta-D-mannosaminyl-(1->4)-N-acetyl-alpha-D-glucosaminyl-diphospho-ditrans,octacis-undecaprenol. CDP-glycerol + N-Acetyl-beta-D-mannosaminyl-(1->4)-N-acetyl-alpha-D-glucosaminyl-diphospho-ditrans,octacis-undecaprenol <=> CMP + 4-O-[(2R)-1-Glycerophospho]-N-acetyl-beta-D-mannosaminyl-(1->4)-N-acetyl-alpha-D-glucosaminyl-diphospho-ditrans,octacis-undecaprenol (R12860, EC 2.7.8.44). Catalysed by teichoic acid glycerol-phosphate primase: BW16_17250.
* CDP-glycerol + 4-O-[(2R)-1-Glycerophospho]-N-acetyl-beta-D-mannosaminyl-(1->4)-N-acetyl-alpha-D-glucosaminyl-diphospho-ditrans,octacis-undecaprenol => PolyGroP-WTA. n CDP-glycerol + 4-O-[(2R)-1-Glycerophospho]-N-acetyl-beta-D-mannosaminyl-(1->4)-N-acetyl-alpha-D-glucosaminyl-diphospho-ditrans,octacis-undecaprenol <=> n CMP + PolyGroP-WTA (R12861, EC 2.7.8.12). Catalysed by CDP-glycerol glycerophosphotransferase: BW16_16290.
* D-Alanine + alpha-Glycosylated WTA => (Ala)1 (Glc)1 (GlcNAc)1 (Gro)2 (ManNAc)1 (*)1 (P)2 (PP-Und)1. ATP + D-Alanine + alpha-Glycosylated WTA <=> AMP + Diphosphate + G13180 (R12863, EC 6.1.1.13). Catalysed by D-alanine--poly(phosphoribitol) ligase subunit 1: BW16_13410; membrane protein involved in D-alanine export: BW16_13405; D-alanine transfer protein: BW16_13395; D-alanine--poly(phosphoribitol) ligase subunit 2: BW16_13400.
* D-Alanine + beta-Glycosylated WTA => (Ala)1 (Glc)1 (GlcNAc)1 (Gro)1 (ManNAc)1 (Rib-ol)2 (*)1 (P)3 (PP-Und)1. ATP + D-Alanine + beta-Glycosylated WTA <=> AMP + Diphosphate + G13171 (R12867, EC 6.1.1.13). Catalysed by D-alanine--poly(phosphoribitol) ligase subunit 1: BW16_13410; membrane protein involved in D-alanine export: BW16_13405; D-alanine transfer protein: BW16_13395; D-alanine--poly(phosphoribitol) ligase subunit 2: BW16_13400.
* D-Alanine + alpha-O-GlcNAcylated WTA => (Ala)1 (GlcNAc)2 (Gro)2 (ManNAc)1 (Rib-ol)1 (*)1 (P)3 (PP-Und)1. ATP + D-Alanine + alpha-O-GlcNAcylated WTA <=> AMP + Diphosphate + G13175 (R12871, EC 6.1.1.13). Catalysed by D-alanine--poly(phosphoribitol) ligase subunit 1: BW16_13410; membrane protein involved in D-alanine export: BW16_13405; D-alanine transfer protein: BW16_13395; D-alanine--poly(phosphoribitol) ligase subunit 2: BW16_13400.
* D-Alanine + beta-O-GlcNAcylated WTA => (Ala)1 (GlcNAc)2 (Gro)2 (ManNAc)1 (Rib-ol)1 (*)1 (P)3 (PP-Und)1. ATP + D-Alanine + beta-O-GlcNAcylated WTA <=> AMP + Diphosphate + G13177 (R12873, EC 6.1.1.13). Catalysed by D-alanine--poly(phosphoribitol) ligase subunit 1: BW16_13410; membrane protein involved in D-alanine export: BW16_13405; D-alanine transfer protein: BW16_13395; D-alanine--poly(phosphoribitol) ligase subunit 2: BW16_13400.
* D-Alanine + (GlcNAc)2 (Gro)2 (ManNAc)1 (Rib-ol)1 (*)1 (P)3 (PP-Und)1 => (Ala)1 (GlcNAc)2 (Gro)2 (ManNAc)1 (Rib-ol)1 (*)1 (P)3 (PP-Und)1. ATP + D-Alanine + G13178 <=> AMP + Diphosphate + G13179 (R12875, EC 6.1.1.13). Catalysed by D-alanine--poly(phosphoribitol) ligase subunit 1: BW16_13410; membrane protein involved in D-alanine export: BW16_13405; D-alanine transfer protein: BW16_13395; D-alanine--poly(phosphoribitol) ligase subunit 2: BW16_13400.
* UDP-D-glucose + 1,2-Diacyl-sn-glycerol => beta-Glc-DAG. UDP-D-glucose + 1,2-Diacyl-sn-glycerol <=> UDP + beta-Glc-DAG (R12898, EC 2.4.1.315). Catalysed by processive 1,2-diacylglycerol beta-glucosyltransferase: BW16_10550.
* UDP-D-glucose + beta-Glc-DAG => Glc2-DAG. UDP-D-glucose + beta-Glc-DAG <=> UDP + Glc2-DAG (R12899, EC 2.4.1.315). Catalysed by processive 1,2-diacylglycerol beta-glucosyltransferase: BW16_10550.
* Phosphatidylglycerol + Glc2-DAG => GroP-Glc2DAG. Phosphatidylglycerol + Glc2-DAG <=> 1,2-Diacyl-sn-glycerol + GroP-Glc2DAG (R12900, EC 2.7.8.20). Catalysed by lipoteichoic acid synthase: BW16_03855, BW16_04580, BW16_11995, BW16_16160.
* Phosphatidylglycerol + GroP-Glc2DAG => Polyglycerolphosphate lipoteichoic acid. n Phosphatidylglycerol + GroP-Glc2DAG <=> n 1,2-Diacyl-sn-glycerol + Polyglycerolphosphate lipoteichoic acid (R12901). Catalysed by lipoteichoic acid synthase: BW16_03855, BW16_04580, BW16_11995, BW16_16160.
* Phosphatidylglycerol + GroP-Gal-Glc-DAG => Polyglycerolphosphate lipoteichoic acid. n Phosphatidylglycerol + GroP-Gal-Glc-DAG <=> n 1,2-Diacyl-sn-glycerol + Polyglycerolphosphate lipoteichoic acid (R12813). Catalysed by lipoteichoic acid synthase: BW16_03855, BW16_04580, BW16_11995, BW16_16160.

## Other genes on the map
* BW16_05650: LytR family transcriptional regulator [K01005; EC 2.7.8.-]
